Synthesis and degradation of ketone bodies in Rhodospirillum rubrum F11
Subsystem of Path2Models BMID000000142546, a genome-scale metabolic model of Rhodospirillum rubrum F11. It holds 3 reactions and 7 genes.
The model assigns no subsystems; reactions are grouped by the KEGG pathway of their KEGG reaction, so a group may be only a fragment of its pathway. Arrows are two-way because the pipeline did not curate directions.

- CoA + acetoacetyl-CoA(4-) <-> 2 acetyl-CoA(4-) in the intracellular. Acetyl-CoA:acetyl-CoA C-acetyltransferase (EC 2.3.1.16, 2.3.1.9), encoded by F11_01385 or F11_07130 or F11_07590 or F11_10000 or F11_17360.
- acetoacetate + acetyl-CoA(4-) <-> (3S)-3-hydroxy-3-methylglutaryl-CoA(5-) in the intracellular. (S)-3-hydroxy-3-methylglutaryl-CoA acetoacetate-lyase (acetyl-CoA-forming) (EC 4.1.3.4), encoded by F11_09970.
- (R)-3-hydroxybutanoate + NAD(+) <-> H(+) + NADH(2-) + acetoacetate in the intracellular. (R)-3-Hydroxybutanoate:NAD+ oxidoreductase (EC 1.1.1.30), encoded by F11_05450.

Genes: F11_01385, F11_07130, F11_07590, F11_10000, F11_17360, F11_09970, F11_05450